One subsystem of Path2Models BMID000000142135, a genome-scale metabolic model of Helicobacter pylori (strain 35A): 3 reactions and 3 genes.
The model assigns no subsystems; reactions are grouped by the KEGG pathway of their KEGG reaction, so a group may be only a fragment of its pathway. Arrows are two-way because the pipeline did not curate directions.

1. S-adenosylmethioninamine:spermidine 3-aminopropyltransferase, EC 2.5.1.16, 2.5.1.22
   H(+) + 5'-S-methyl-5'-thioadenosine + spermine(4+) ⇌ spermidine(3+) + S-adenosylmethioninaminium  (intracellular)
   Genes: HMPREF4655_20763
   KEGG R02869

2. (R)-Pantoate:beta-alanine ligase (AMP-forming), EC 6.3.2.1
   H(+) + diphosphate(3-) + AMP + (R)-pantothenate ⇌ beta-alanine zwitterion + ATP + (R)-pantoate  (intracellular)
   Genes: HMPREF4655_20212
   KEGG R02473

3. L-aspartate 1-carboxy-lyase (beta-alanine-forming), EC 4.1.1.11, 4.1.1.15
   H(+) + L-aspartate(1-) ⇌ CO(2) + beta-alanine zwitterion  (intracellular)
   Genes: HMPREF4655_21546
   KEGG R00489

Genes: HMPREF4655_20763, HMPREF4655_20212, HMPREF4655_21546

Subsystem: beta-Alanine metabolism